One subsystem of blankName (QuantitativeBiology/ai-hackathon-humangem), a genome-scale metabolic model of Homo sapiens: 27 reactions and 12 genes.

reaction | equation | compartment | EC | gene rule | PMID
GTP 7,8-8,9-dihydrolase | GTP + H2O => 6-[(1S,2R)-1,2-dihydroxy-3-triphosphooxypropyl]-7,8-dihydropterin + formate + H+ | cytosol | 3.5.4.16 | GCH1 | 10727395
2-amino-4-hydroxy-6-(erythro-1,2,3-trihydroxypropyl) dihydropteridine triphosphate lyase | 6-[(1S,2R)-1,2-dihydroxy-3-triphosphooxypropyl]-7,8-dihydropterin => 6-pyruvoyltetrahydropterin + triphosphate | cytosol | 4.2.3.12 | PTS | 7493990
tetrahydrobiopterin:NADP+ oxidoreductase (6-pyruvoyltetrahydropterin-forming) | 6-pyruvoyltetrahydropterin + 2 H+ + 2 NADPH <=> 2 NADP+ + tetrahydrobiopterin | cytosol | 1.1.1.153 | SPR | -
5,6,7,8-tetrahydrobiopterin:NADP+ oxidoreductase | dihydrobiopterin + H+ + NADPH <=> NADP+ + tetrahydrobiopterin | cytosol | 1.5.1.34 | QDPR | 7317032
L-Tryptophan, Tetrahydrobiopterin:Oxygen Oxidoreductase (5-Hydroxylating) | O2 + tetrahydrobiopterin + tryptophan => 5-hydroxy-L-tryptophan + dihydrobiopterin + H2O | cytosol | 1.14.16.4 | TPH1 or TPH2 | -
MAR08740 | 5-methyl-THF + dihydrobiopterin => 5,10-methylene-THF + H+ + tetrahydrobiopterin | cytosol | - | - | -
6-Lactoyl-5,6,7,8-tetrahydropterin:NADP+ 2'-oxidoreductase | 6-pyruvoyltetrahydropterin + H+ + NADPH => 6-lactoyl-5,6,7,8-tetrahydropterin + NADP+ | cytosol | 1.1.1.153, 1.1.1.220 | SPR | 1883349, 2511841
tetrahydrobiopterin:NADP+ oxidoreductase | 6-lactoyl-5,6,7,8-tetrahydropterin + H+ + NADPH => NADP+ + tetrahydrobiopterin | cytosol | 1.1.1.153 | SPR | 1883349
7,8-dihydroneopterin-3'-triphosphate phosphohydrolase (alkaline optimum) | 6-[(1S,2R)-1,2-dihydroxy-3-triphosphooxypropyl]-7,8-dihydropterin + 3 H2O => dihydroneopterin + 2 H+ + 3 Pi | cytosol | 3.1.3.1 | ALPL or ALPP or ALPG or ALPI | 1730777
2-amino-4-hydroxy-6-(erythro-1,2,3-trihydroxypropyl) dihydropteridine triphosphate hydrolase | 2,5-diamino-6-(5-triphosphoryl-3,4-trihydroxy-2-oxopentyl)-amino-4-oxopyrimidine <=> 6-[(1S,2R)-1,2-dihydroxy-3-triphosphooxypropyl]-7,8-dihydropterin + H2O | cytosol | 3.5.4.16 | GCH1 | 10727395
formamidopyrimidine nucleoside triphosphate amidohydrolase | 2,5-diaminopyrimidine nucleoside triphosphate + formate + H+ <=> formamidopyrimidine nucleoside triphosphate + H2O | cytosol | 3.5.4.16 | GCH1 | 10727395
GTP 7,8-8,9-dihydrolase | GTP + H2O => 6-[(1S,2R)-1,2-dihydroxy-3-triphosphooxypropyl]-7,8-dihydropterin + formate + H+ | nucleus | 3.5.4.16 | GCH1 | 10727395
2-amino-4-hydroxy-6-(erythro-1,2,3-trihydroxypropyl) dihydropteridine triphosphate hydrolase | 2,5-diamino-6-(5-triphosphoryl-3,4-trihydroxy-2-oxopentyl)-amino-4-oxopyrimidine <=> 6-[(1S,2R)-1,2-dihydroxy-3-triphosphooxypropyl]-7,8-dihydropterin + H2O | nucleus | 3.5.4.16 | GCH1 | 10727395
2-amino-4-hydroxy-6-(erythro-1,2,3-trihydroxypropyl) dihydropteridine triphosphate lyase | 6-[(1S,2R)-1,2-dihydroxy-3-triphosphooxypropyl]-7,8-dihydropterin => 6-pyruvoyltetrahydropterin + triphosphate | nucleus | 4.2.3.12 | PTS | -
tetrahydrobiopterin:NADP+ oxidoreductase (6-pyruvoyltetrahydropterin-forming) | 6-pyruvoyltetrahydropterin + 2 H+ + 2 NADPH => 2 NADP+ + tetrahydrobiopterin | nucleus | 1.1.1.153 | SPR | -
formamidopyrimidine nucleoside triphosphate amidohydrolase | 2,5-diaminopyrimidine nucleoside triphosphate + formate + H+ <=> formamidopyrimidine nucleoside triphosphate + H2O | nucleus | 3.5.4.16 | GCH1 | 10727395
GTP 8,9-hydrolase | GTP + H2O => formamidopyrimidine nucleoside triphosphate | cytosol | 3.5.4.16 | GCH1 | 10727395
GTP 8,9-hydrolase | GTP + H2O => formamidopyrimidine nucleoside triphosphate | nucleus | 3.5.4.16 | GCH1 | 10727395
MAR04539 | 4alpha-hydroxytetrahydrobiopterin <=> H2O + O2-4a-cyclic-tetrahydrobiopterin | cytosol | 4.2.1.96 | PCBD2 or PCBD1 | 10727395, 8921004, 10727395, 10727395, 10727395
MAR04541 | O2-4a-cyclic-tetrahydrobiopterin <=> quinonoid dihydrobiopterin | cytosol | 4.2.1.96 | PCBD2 or PCBD1 | -
4a-hydroxytetrahydrobiopterin hydro-lyase | 4alpha-hydroxytetrahydrobiopterin <=> H2O + quinonoid dihydrobiopterin | cytosol | 4.2.1.96 | PCBD2 or PCBD1 | 1988938, 1355046, 10727395
MAR04540 | 4alpha-hydroxytetrahydrobiopterin <=> H2O + O2-4a-cyclic-tetrahydrobiopterin | nucleus | 4.2.1.96 | PCBD2 or PCBD1 | 10727395, 8921004, 10727395, 10727395, 10727395
MAR04542 | O2-4a-cyclic-tetrahydrobiopterin <=> quinonoid dihydrobiopterin | nucleus | 4.2.1.96 | PCBD2 or PCBD1 | 8921004
4a-hydroxytetrahydrobiopterin hydro-lyase | 4alpha-hydroxytetrahydrobiopterin <=> H2O + quinonoid dihydrobiopterin | nucleus | 4.2.1.96 | PCBD2 or PCBD1 | 1988938, 1355046, 10727395
2,5-diaminopyrimidine nucleoside triphosphate mutase | 2,5-diamino-6-(5-triphosphoryl-3,4-trihydroxy-2-oxopentyl)-amino-4-oxopyrimidine <=> 2,5-diaminopyrimidine nucleoside triphosphate | cytosol | 3.5.4.16 | GCH1 | 10727395
2,5-diaminopyrimidine nucleoside triphosphate mutase | 2,5-diamino-6-(5-triphosphoryl-3,4-trihydroxy-2-oxopentyl)-amino-4-oxopyrimidine <=> 2,5-diaminopyrimidine nucleoside triphosphate | nucleus | 3.5.4.16 | GCH1 | 10727395
4a-hydroxytetrahydrobiopterin hydro-lyase | 4alpha-hydroxytetrahydrobiopterin => dihydrobiopterin + H2O | cytosol | 4.2.1.96 | PCBD2 or PCBD1 | -

Genes: GCH1, PTS, SPR, QDPR, PCBD2, PCBD1, ALPL, ALPP, ALPG, ALPI, TPH1, TPH2

Subsystem: Biopterin metabolism